AGORA2 Escherichia coli LCT EC59, a genome-scale metabolic model of Escherichia coli LCT EC59: subsystems with one or two reactions

Toluene degradation
- (Hydroxymethylphenyl)succinyl-CoA + NAD+ <-> Benzoylsuccinyl-CoA + H+ + NADH in the cytosol. (3S)-3-Hydroxyacyl-CoA:NAD+ oxidoreductase, encoded by D836_RS0102790 or D836_RS0110755.
- 4-Methylmuconolactone <-> 3-Methylmuconolactone in the cytosol. 4-Carboxymethyl-4-methylbut-2-en-1,4-olide methylmutase, encoded by WP_001304818.1.

Carbon fixation pathways in prokaryotes
- 3-hydroxypropanoyl-CoA(4-) <-> H2O + acryloyl-CoA(4-) in the cytosol. 3-Hydroxypropionyl-CoA hydro-lyase, encoded by (D836_RS0102790 or WP_001059069.1 or D836_RS0110755) or (WP_001069461.1 or D836_RS0118650).

Glycine, serine and threonine metabolism
- 2-Aminobut-2-enoate + H2O <-> 2-Oxobutanoate + Ammonium in the cytosol. 2-Aminobut-2-enoate aminohydrolase (spontaneous), encoded by D836_RS0118980.

Ether lipid metabolism
- Acyl coenzyme A + 1-Alkenylglycerophosphocholine <-> Choline plasmalogen + CoA + H+ in the cytosol. Acyl-CoA:1-O-alk-1-enyl-glycero-3-phosphocholine 2-O-acyltransferase, encoded by WP_001213845.1.

Atrazine degradation
- Biuret + H2O <-> Allophanate + Ammonium in the cytosol. biuret amidohydrolase, encoded by D836_RS0107710 or WP_000114984.1.
- Biuret + H2O + H+ <-> CO2 + Ammonium + Urea in the cytosol. Biuret amidohydrolase, encoded by WP_000114984.1 or D836_RS0107710.

Transport, extracellular
- Benzamide [extracellular space] <-> Benzamide [periplasm]. Benzamide diffusion extracellular to periplasm, no gene assigned.

C5-branched dibasic acid metabolism
- (3S)-Citryl-CoA <-> Acetyl-CoA + H+ + Oxaloacetate in the cytosol. (3S)-citryl-CoA oxaloacetate-lyase (acetyl-CoA-forming), encoded by WP_000478680.1 or D836_RS0124030.

Oxidative phosphorylation
- 2 Ferrocytochrome C + Hydrogen peroxide + 2 H+ -> 2 Ferricytochrome c + 2 H2O in the cytosol. Cytochrome c peroxidase (EC 1.11.1.5), encoded by WP_000784838.1.
- H2O + Diphosphate -> H+ + 2 phosphate in the cytosol. Inorganic Diphosphatase (EC 3.6.1.1), encoded by WP_000055072.1 or D836_RS0112845.

Biosynthesis of siderophore group nonribosomal peptides
- H2O + Isochorismate -> 2,3-Dihydro-2,3-dihydroxybenzoate + Pyruvate in the cytosol. isochorismatase (EC 3.3.2.1), encoded by D836_RS0119705 or (WP_001007140.1 or D836_RS0110645 or WP_000891621.1).
- 2,3-Dihydro-2,3-dihydroxybenzoate + NAD+ <-> 2,3-Dihydroxybenzoate + H+ + NADH in the cytosol. 2,3-dihydro-2,3-dihydroxybenzoate dehydrogenase (EC 1.3.1.28), encoded by D836_RS0119710.

Nicotine degradation
- 2,3-Dimethylmalate <-> Propionate + Pyruvate in the cytosol. 2,3-Dimethylmalate pyruvate-lyase, encoded by WP_000639996.1.

Diterpenoid biosynthesis
- 2-Oxoglutarate + Gibberellin A9 + O2 <-> CO2 + Gibberellin A4 + Succinate in the cytosol. (Gibberellin-9),2-oxoglutarate:oxygen oxidoreductase (3beta-hydroxylating), encoded by WP_000004079.1.
- 2-Oxoglutarate + Gibberellin 20 + O2 -> CO2 + Gibberellin 1 + Succinate in the cytosol. (Gibberellin-20),2-oxoglutarate:oxygen oxidoreductase (3beta-hydroxylating), encoded by WP_000004079.1.

Heparan sulfate degradation
- H2O + Lactulose -> D-Fructose + D-Galactose in the cytosol. B-galactosidase (Lactulose), encoded by 1258580.3.3031_12.peg.

tRNA Charging
- L-Glutamyl-tRNA(Glu) + H+ + NADPH -> L-Glutamate 1-semialdehyde + NADP+ + tRNA (Glu) in the cytosol. glutamyl-tRNA reductase (EC 1.2.1.70), encoded by WP_000173201.1 or D836_RS0122635.
- ATP + L-glutamate + tRNA (Glu) -> AMP + L-Glutamyl-tRNA(Glu) + Diphosphate in the cytosol. Glutamyl-tRNA synthetase (EC 6.1.1.17), encoded by D836_RS0103015.

Glycosphingolipid metabolism
- gibberellin A1(1-) + H2O -> GA2 + D-Galactose in the cytosol. Beta-Galactosidase (EC 3.2.1.23), encoded by WP_000177874.1 or D836_RS0115520.

Arachidonic acid metabolism
- 5(S)-HPETE(1-) + 2 Reduced glutathione -> 5(S)-HETE + Oxidized glutathione + H2O in the cytosol. Glutathione Peroxidase (EC 1.11.1.9), encoded by D836_RS0117945 or WP_001154183.1.

Bile acid synthesis
- 3a,7a-Dihydroxy-5b-24-oxocholestanoyl-CoA + CoA -> chenodeoxycholoyl coenzyme a + Propanoyl-CoA in the cytosol. Propanoyl Coenzyme A C-Acyltransferase cytosolic, encoded by WP_001298545.1 or D836_RS0115510.
- NAD+ + 5beta-cholestane-3alpha,7alpha,26-triol <-> H+ + NADH + 3alpha,7alpha-dihydroxy-5beta-cholestan-26-al in the cytosol. Alcohol Dehydrogenase Bile Acid Biosynthesis, encoded by D836_RS0113025 or WP_000234746.1 or D836_RS0115460 or D836_RS0122455 or D836_RS0110900 or D836_RS0116725 or WP_000737369.1 or D836_RS0120085 or D836_RS0109280.

Histone phosphorylation
- Protein serine <-> [Protein]-D-serine in the cytosol. [Protein]-L-serine epimerase, encoded by D836_RS0111385 or WP_001529515.1.
- ATP + Protein histidine -> ADP + H+ + Protein N-pros-phosphohistidine in the cytosol. ATP:protein-L-histidine N(pi)-phosphotransferase, encoded by WP_000095707.1 or D836_RS0102575 or D836_RS0106920.

Limonene and pinene degradation
- cis-2-Methyl-5-isopropylhexa-2,5-dienal + H2O + NAD+ <-> cis-2-Methyl-5-isopropylhexa-2,5-dienoic acid + 2 H+ + NADH in the cytosol. cis-2-Methyl-5-isopropylhexa-2,5-dienal dehydrogenase, encoded by WP_001289179.1 or WP_000799949.1 or D836_RS0108470.
- H2O + NAD+ + trans-2-Methyl-5-isopropylhexa-2,5-dienal <-> 2 H+ + NADH + trans-2-Methyl-5-isopropylhexa-2,5-dienoic acid in the cytosol. trans-2-Methyl-5-isopropylhexa-2,5-dienal dehydrogenase, encoded by D836_RS0108470 or WP_000799949.1 or WP_001289179.1.

Naphthalene degradation
- 2-Methylnaphthalene + Fumarate -> Naphthyl-2-methyl-succinic acid in the cytosol. Spore photoproduct lyase (EC 4.1.99.-), encoded by WP_001076989.1.
- Naphthyl-2-methyl-succinic acid + Succinyl-CoA <-> Naphthyl-2-methyl-succinyl-CoA + Succinate in the cytosol. Acetyl-CoA:acetoacetyl-CoA transferase, alpha subunit (EC 2.8.3.8) (EC 2.8.3.-), encoded by (D836_RS0111820 or D836_RS0117860 or D836_RS0102220) and (D836_RS0111820 or D836_RS0117860 or D836_RS0102215).

D-Arginine and D-ornithine metabolism
- Ornithine <-> D-ornithinium(1+) in the cytosol. Ornithine racemase, encoded by D836_RS0102790 or D836_RS0110755.

Cyanoamino acid metabolism
- (Z)-Phenylacetaldehyde oxime <-> Benzyl cyanide + H2O in the cytosol. (Z)-phenylacetaldehyde-oxime hydro-lyase, encoded by D836_RS0122760 or D836_RS0111840.

CoA catabolism
- H2O + pantetheine -> cysteaminium + (R)-Pantothenate in the cytosol. (R)-Pantetheine Amidohydrolase (EC 3.5.1.92), encoded by WP_000368521.1 or D836_RS0118110.
- N-[(R)-pantothenoyl]-L-cysteinate + ATP <-> N-((R)-4-Phosphopantothenoyl)-L-cysteine + ADP + H+ in the cytosol. ATP:Pantothenate 4-Phosphotransferase (EC 2.7.1.33), encoded by D836_RS0111400.

Lipoate metabolism
- ATP + Lipoate <-> lipoyl-AMP(1-) + Diphosphate in the cytosol. RE1944 (EC 2.3.1.65), encoded by D836_RS0113570 or D836_RS0113575.

Isoquinoline alkaloid biosynthesis
- 1,2-Dehydroreticulinium + NADPH <-> NADP+ + (R)-Reticuline in the cytosol. (R)-reticuline:NADP+ oxidoreductase, encoded by D836_RS0108865.
- S-Adenosyl-L-methionine + Phospholipid olefinic fatty acid <-> S-Adenosyl-L-homocysteine + H+ + Phospholipid methylene fatty acid in the cytosol. S-Adenosyl-L-methionine:unsaturated-phospholipid methyltransferase, encoded by D836_RS0110700.

Carbon fixation in photosynthetic organisms
- H2O + Sedoheptulose 1,7-bisphosphate -> phosphate + Sedoheptulose 7-phosphate in the cytosol. Sedoheptulose 1,7-bisphosphate 1-phosphohydrolase, encoded by D836_RS0101130.

Selenoamino acid metabolism
- H2O + Se-Adenosylselenohomocysteine -> Adenosine + Selenohomocysteine in the cytosol. Se-Adenosylselenohomocysteine Hydrolase (EC 3.3.1.1), encoded by WP_000891621.1 or D836_RS0110645 or WP_001007140.1.
- ATP + H2O + Selenide -> AMP + phosphate + Selenophosphate in the cytosol. Selenophosphate Synthase (EC 2.7.9.3), encoded by D836_RS0118225 or (WP_000371928.1 or WP_001304310.1).